Fructose and mannose metabolism in Turicibacter sanguinis 1 (metagenomic species pangenome msp_0671)
Subsystem of Gut microbiome atlas model msp_0671, a genome-scale metabolic model of Turicibacter sanguinis 1 (metagenomic species pangenome msp_0671). It holds 5 reactions.
The model file names no subsystems; reactions are grouped by the subsystem or pathway that their identifiers have in BiGG, VMH, KEGG or MetaCyc, so a group may be only a fragment of its pathway.

- NAD + Sorbitol ⇌ NADH + H+ + D-Fructose in the cytosol. D-Glucitol:NAD+ 2-oxidoreductase (EC 1.1.1.14, 1.1.1.15), no gene assigned.
- H+ + D-Fructose + Protein N-pros-phosphohistidine → D-fructose-1-phosphate + Protein histidine in the cytosol. Protein-N(pai)-phosphohistidine:sugar N(pai)-phosphotransferase (EC 2.7.1.69), no gene assigned.
- ATP + D-fructose-1-phosphate → ADP + D-fructose-1,6-bisphosphate in the cytosol. ATP:D-fructose-1-phosphate 6-phosphotransferase (EC 2.7.1.56), no gene assigned.
- L-Rhamnulose 1-phosphate ⇌ Glycerone-phosphate + L-Lactaldehyde in the cytosol. L-Rhamnulose-1-phosphate lactaldehyde-lyase (EC 4.1.2.19), no gene assigned.
- H+ + D-Mannose + Protein N-pros-phosphohistidine → D-mannose-6-phosphate + Protein histidine in the cytosol. Protein-N(pai)-phosphohistidine:sugar N(pai)-phosphotransferase (EC 2.7.1.69), no gene assigned.